Pathway: Metabolic pathways - Limnochorda pilosa (part 2 of 7)
KEGG pathway lpil01100
Organism: Limnochorda pilosa (Prokaryotes > Bacteria > other Bacillota > Limnochorda)
Genes are placed on KEGG's reference pathway by orthology. The organism may not use every step.

Tryptophan biosynthesis, chorismate => tryptophan (module M00023, complete in this genome)
Step 3: N-(5-Phospho-D-ribosyl)anthranilate <=> 1-(2-Carboxyphenylamino)-1-deoxy-D-ribulose 5-phosphate (R03509, EC 5.3.1.24). Catalysed by phosphoribosylanthranilate isomerase: LIP_1742.
Step 4: 1-(2-Carboxyphenylamino)-1-deoxy-D-ribulose 5-phosphate <=> Indoleglycerol phosphate. 1-(2-Carboxyphenylamino)-1-deoxy-D-ribulose 5-phosphate <=> Indoleglycerol phosphate + CO2 + H2O (R03508, EC 4.1.1.48). Catalysed by indole-3-glycerol phosphate synthase: LIP_1741.
Step 5: Indoleglycerol phosphate <=> L-Tryptophan. L-Serine + Indoleglycerol phosphate <=> L-Tryptophan + D-Glyceraldehyde 3-phosphate + H2O (R02722, EC 4.2.1.20). Catalysed by tryptophan synthase alpha chain: LIP_1744; tryptophan synthase beta chain: LIP_1743; tryptophan synthase beta chain: LIP_0012.

Ornithine biosynthesis, glutamate => ornithine (module M00028, complete in this genome)
Step 1: L-Glutamate <=> N-Acetyl-L-glutamate. Acetyl-CoA + L-Glutamate <=> CoA + N-Acetyl-L-glutamate (R00259, EC 2.3.1.1). Catalysed by glutamate N-acetyltransferase / amino-acid N-acetyltransferase: LIP_1243.
Step 2: N-Acetyl-L-glutamate <=> N-Acetyl-L-glutamate 5-phosphate. ATP + N-Acetyl-L-glutamate <=> ADP + N-Acetyl-L-glutamate 5-phosphate (R02649, EC 2.7.2.8). Catalysed by acetylglutamate kinase: LIP_1244.
Step 3: N-Acetyl-L-glutamate 5-phosphate <=> N-Acetyl-L-glutamate 5-semialdehyde. N-Acetyl-L-glutamate 5-semialdehyde + Orthophosphate + NADP+ <=> N-Acetyl-L-glutamate 5-phosphate + NADPH + H+ (R03443, EC 1.2.1.38). Catalysed by N-acetyl-gamma-glutamyl-phosphate reductase: LIP_1227.
Step 4: N-Acetyl-L-glutamate 5-semialdehyde <=> N-Acetylornithine. N-Acetylornithine + 2-Oxoglutarate <=> N-Acetyl-L-glutamate 5-semialdehyde + L-Glutamate (R02283, EC 2.6.1.11). Catalysed by acetylornithine/N-succinyldiaminopimelate aminotransferase: LIP_1245.
Step 5: N-Acetylornithine <=> L-Ornithine. N-Acetylornithine + H2O <=> Acetate + L-Ornithine (R00669, EC 3.5.1.16). Catalysed by acetylornithine deacetylase: LIP_2329. Alternatively: N-Acetylornithine + L-Glutamate <=> L-Ornithine + N-Acetyl-L-glutamate (R02282, EC 2.3.1.35). Catalysed by glutamate N-acetyltransferase / amino-acid N-acetyltransferase: LIP_1243.

Glyoxylate cycle (module M00012, complete in this genome)
Step 1: Acetyl-CoA + Oxaloacetate <=> Citrate. Reaction R00351 (LIP_0231, LIP_1111), as in step 1 of module M00009.
Step 2: Citrate <=> cis-Aconitate. Reaction R01325 (LIP_1453), as in step 2 of module M00009.
Step 3: cis-Aconitate <=> Isocitrate. Reaction R01900 (LIP_1453), as in step 2 of module M00009.
Step 4: Isocitrate <=> Glyoxylate. Isocitrate <=> Succinate + Glyoxylate (R00479, EC 4.1.3.1). Catalysed by isocitrate/methylisocitrate lyase: LIP_0998.
Step 5: Acetyl-CoA + Glyoxylate <=> (S)-Malate. (S)-Malate + CoA <=> Acetyl-CoA + H2O + Glyoxylate (R00472, EC 2.3.3.9). Catalysed by malate synthase: LIP_1029.
Step 6: (S)-Malate <=> Oxaloacetate. Reaction R00342 (LIP_1537), as in step 10 of module M00009.

Threonine biosynthesis, aspartate => homoserine => threonine (module M00018, complete in this genome)
Step 1: L-Aspartate <=> 4-Phospho-L-aspartate. Reaction R00480 (LIP_1770, LIP_2565), as in step 1 of module M00527.
Step 2: 4-Phospho-L-aspartate <=> L-Aspartate 4-semialdehyde. Reaction R02291 (LIP_2566), as in step 2 of module M00527.
Step 3: L-Aspartate 4-semialdehyde <=> L-Homoserine. L-Homoserine + NAD+ <=> L-Aspartate 4-semialdehyde + NADH + H+ (R01773, EC 1.1.1.3). Catalysed by homoserine dehydrogenase: LIP_1773. Alternatively: L-Homoserine + NADP+ <=> L-Aspartate 4-semialdehyde + NADPH + H+ (R01775, EC 1.1.1.3). Catalysed by homoserine dehydrogenase: LIP_1773.
Step 4: L-Homoserine <=> O-Phospho-L-homoserine. ATP + L-Homoserine <=> ADP + O-Phospho-L-homoserine (R01771, EC 2.7.1.39). Catalysed by homoserine kinase: LIP_1771.
Step 5: O-Phospho-L-homoserine <=> L-Threonine. O-Phospho-L-homoserine + H2O <=> L-Threonine + Orthophosphate (R01466, EC 4.2.3.1). Catalysed by threonine synthase: LIP_0173, LIP_0240, LIP_0911, LIP_1772, LIP_2012.

Guanine ribonucleotide biosynthesis, IMP => GDP,GTP (module M00050, complete in this genome)
Step 1: IMP <=> Xanthosine 5'-phosphate. IMP + NAD+ + H2O <=> Xanthosine 5'-phosphate + NADH + H+ (R01130, EC 1.1.1.205). Catalysed by IMP dehydrogenase: LIP_3126.
Step 2: Xanthosine 5'-phosphate <=> GMP. ATP + Xanthosine 5'-phosphate + Ammonia <=> AMP + Diphosphate + GMP (R01230, EC 6.3.5.2). Catalysed by GMP synthase (glutamine-hydrolysing): LIP_2826. Alternatively: ATP + Xanthosine 5'-phosphate + L-Glutamine + H2O <=> AMP + Diphosphate + GMP + L-Glutamate (R01231, EC 6.3.5.2). Catalysed by GMP synthase (glutamine-hydrolysing): LIP_2826.
Step 3: GMP <=> GDP. ATP + GMP <=> ADP + GDP (R00332, EC 2.7.4.8). Catalysed by guanylate kinase: LIP_1586.
Step 4: GDP <=> GTP. ATP + GDP <=> ADP + GTP (R00330, EC 2.7.4.6). Catalysed by nucleoside-diphosphate kinase: LIP_3157.

Pyrimidine ribonucleotide biosynthesis, UMP => UDP/UTP,CDP/CTP (module M00052, complete in this genome)
Step 1: UMP <=> UDP. ATP + UMP <=> ADP + UDP (R00158, EC 2.7.4.22). Catalysed by uridylate kinase: LIP_1678.
Step 2: UDP <=> UTP. ATP + UDP <=> ADP + UTP (R00156, EC 2.7.4.6). Catalysed by nucleoside-diphosphate kinase: LIP_3157.
Step 3: UTP <=> CTP. ATP + UTP + Ammonia <=> ADP + Orthophosphate + CTP (R00571, EC 6.3.4.2). Catalysed by CTP synthase: LIP_3146. Alternatively: ATP + UTP + L-Glutamine + H2O <=> ADP + Orthophosphate + CTP + L-Glutamate (R00573, EC 6.3.4.2). Catalysed by CTP synthase: LIP_3146.
Step 4: CTP <=> CDP. ATP + CDP <=> ADP + CTP (R00570, EC 2.7.4.6). Catalysed by nucleoside-diphosphate kinase: LIP_3157.

Coenzyme A biosynthesis, pantothenate => CoA (module M00120, complete in this genome)
Step 1: Pantothenate <=> D-4'-Phosphopantothenate. ATP + Pantothenate <=> ADP + D-4'-Phosphopantothenate (R03018, EC 2.7.1.33). Catalysed by type III pantothenate kinase: LIP_3193.
Step 2: D-4'-Phosphopantothenate <=> (R)-4'-Phosphopantothenoyl-L-cysteine. CTP + D-4'-Phosphopantothenate + L-Cysteine <=> CMP + Diphosphate + (R)-4'-Phosphopantothenoyl-L-cysteine (R04231, EC 6.3.2.5). Catalysed by phosphopantothenoylcysteine decarboxylase / phosphopantothenate---cysteine ligase: LIP_3194.
Step 3: (R)-4'-Phosphopantothenoyl-L-cysteine <=> Pantetheine 4'-phosphate. (R)-4'-Phosphopantothenoyl-L-cysteine <=> Pantetheine 4'-phosphate + CO2 (R03269, EC 4.1.1.36). Catalysed by phosphopantothenoylcysteine decarboxylase / phosphopantothenate---cysteine ligase: LIP_3194.
Step 4: Pantetheine 4'-phosphate <=> Dephospho-CoA. ATP + Pantetheine 4'-phosphate <=> Diphosphate + Dephospho-CoA (R03035, EC 2.7.7.3). Catalysed by pantetheine-phosphate adenylyltransferase: LIP_1608.
Step 5: Dephospho-CoA <=> CoA. ATP + Dephospho-CoA <=> ADP + CoA (R00130, EC 2.7.1.24). Catalysed by dephospho-CoA kinase: LIP_1499.

GDP-D-Rha4N biosynthesis, Fru-6P => GDP-D-Rha4N (module M01006, complete in this genome)
Step 1: D-Fructose 6-phosphate <=> D-Mannose 6-phosphate. D-Mannose 6-phosphate <=> D-Fructose 6-phosphate (R00772, EC 5.3.1.8). Catalysed by glucose/mannose-6-phosphate isomerase: LIP_2878.
Step 2: D-Mannose 6-phosphate <=> D-Mannose 1-phosphate (R01818, EC 5.4.2.8). Catalysed by phosphomannomutase / phosphoglucomutase: LIP_1103.
Step 3: D-Mannose 1-phosphate <=> GDP-mannose. GTP + D-Mannose 1-phosphate <=> Diphosphate + GDP-mannose (R00885, EC 2.7.7.13). Catalysed by mannose-1-phosphate guanylyltransferase: LIP_3032.
Step 4: GDP-mannose <=> GDP-4-dehydro-6-deoxy-D-mannose. GDP-mannose <=> GDP-4-dehydro-6-deoxy-D-mannose + H2O (R00888, EC 4.2.1.47). Catalysed by GDPmannose 4,6-dehydratase: LIP_2246, LIP_2263.
Step 5: GDP-4-dehydro-6-deoxy-D-mannose <=> GDP-4-amino-4,6-dideoxy-alpha-D-mannose. GDP-4-amino-4,6-dideoxy-alpha-D-mannose + 2-Oxoglutarate <=> GDP-4-dehydro-6-deoxy-D-mannose + L-Glutamate (R10460, EC 2.6.1.102). Catalysed by perosamine synthetase: LIP_2375, LIP_3045.

Adenine ribonucleotide biosynthesis, IMP => ADP,ATP (module M00049, complete in this genome)
Step 1: IMP <=> N6-(1,2-Dicarboxyethyl)-AMP. GTP + IMP + L-Aspartate <=> GDP + Orthophosphate + N6-(1,2-Dicarboxyethyl)-AMP (R01135, EC 6.3.4.4). Catalysed by adenylosuccinate synthase: LIP_3176.
Step 2: N6-(1,2-Dicarboxyethyl)-AMP <=> AMP. N6-(1,2-Dicarboxyethyl)-AMP <=> Fumarate + AMP (R01083, EC 4.3.2.2). Catalysed by adenylosuccinate lyase: LIP_1570.
Step 3: AMP <=> ADP. ATP + AMP <=> 2 ADP (R00127, EC 2.7.4.3). Catalysed by adenylate kinase: LIP_0138.
Step 4: ADP <=> ATP. ATP + NDP <=> ADP + Nucleoside triphosphate (R00331, EC 2.7.4.6). Catalysed by nucleoside-diphosphate kinase: LIP_3157.

Polyamine biosynthesis, arginine => agmatine => putrescine => spermidine (module M00133, complete in this genome)
Step 1: L-Arginine <=> Agmatine. L-Arginine <=> Agmatine + CO2 (R00566, EC 4.1.1.19). Catalysed by arginine decarboxylase: LIP_3185; arginine decarboxylase: LIP_0048, LIP_3150.
Step 2: Agmatine <=> Putrescine. Agmatine + H2O <=> Putrescine + Urea (R01157, EC 3.5.3.11). Catalysed by agmatinase: LIP_2084, LIP_3148.
Step 3: New starting compound: S-Adenosyl-L-methionine <=> S-Adenosylmethioninamine. S-Adenosyl-L-methionine + H+ <=> S-Adenosylmethioninamine + CO2 (R00178, EC 4.1.1.50). Catalysed by S-adenosylmethionine decarboxylase: LIP_1747.
Step 4: S-Adenosylmethioninamine + Putrescine <=> Spermidine. S-Adenosylmethioninamine + Putrescine <=> 5'-Methylthioadenosine + Spermidine (R01920, EC 2.5.1.16). Catalysed by spermidine synthase: LIP_3149.

C1-unit interconversion, prokaryotes (module M00140, complete in this genome)
Step 1: Tetrahydrofolate <=> 5,10-Methylenetetrahydrofolate. 5,10-Methylenetetrahydrofolate + Glycine + H2O <=> Tetrahydrofolate + L-Serine (R00945, EC 2.1.2.1). Catalysed by glycine hydroxymethyltransferase: LIP_0015.
Step 2: 5,10-Methylenetetrahydrofolate <=> 5,10-Methenyltetrahydrofolate. 5,10-Methylenetetrahydrofolate + NADP+ <=> 5,10-Methenyltetrahydrofolate + NADPH (R01220, EC 1.5.1.5). Catalysed by methylenetetrahydrofolate dehydrogenase (NADP+) / methenyltetrahydrofolate cyclohydrolase: LIP_3170.
Step 3: 5,10-Methenyltetrahydrofolate <=> 10-Formyltetrahydrofolate. 5,10-Methenyltetrahydrofolate + H2O <=> 10-Formyltetrahydrofolate + H+ (R01655, EC 3.5.4.9). Catalysed by methylenetetrahydrofolate dehydrogenase (NADP+) / methenyltetrahydrofolate cyclohydrolase: LIP_3170.
Step 4: 10-Formyltetrahydrofolate <=> Tetrahydrofolate. Tetrahydrofolate + Formate + ATP <=> ADP + Orthophosphate + 10-Formyltetrahydrofolate (R00943, EC 6.3.4.3). Catalysed by formate--tetrahydrofolate ligase: LIP_3633.

Histidine degradation, histidine => N-formiminoglutamate => glutamate (module M00045, complete in this genome)
Step 1: L-Histidine <=> Urocanate. L-Histidine <=> Urocanate + Ammonia (R01168, EC 4.3.1.3). Catalysed by histidine ammonia-lyase: LIP_0259.
Step 2: Urocanate <=> 4-Imidazolone-5-propanoate. 4-Imidazolone-5-propanoate <=> Urocanate + H2O (R02914, EC 4.2.1.49). Catalysed by urocanate hydratase: LIP_0267.
Step 3: 4-Imidazolone-5-propanoate <=> N-Formimino-L-glutamate. 4-Imidazolone-5-propanoate + H2O <=> N-Formimino-L-glutamate (R02288, EC 3.5.2.7). Catalysed by imidazolonepropionase: LIP_0269.
Step 4: N-Formimino-L-glutamate <=> N-Formyl-L-glutamate. Reaction R02286. No gene is listed for this step.
Step 5: N-Formyl-L-glutamate <=> L-Glutamate. Reaction R00525. No gene is listed for this step.
  Alternative to steps 4-5: N-Formimino-L-glutamate <=> L-Glutamate. 5-Formiminotetrahydrofolate + L-Glutamate <=> Tetrahydrofolate + N-Formimino-L-glutamate (R02287, EC 2.1.2.5). Catalysed by glutamate formiminotransferase / formiminotetrahydrofolate cyclodeaminase: LIP_0268.

Glycine cleavage system (module M00621, complete in this genome)
Step 1: Glycine + Lipoylprotein <=> [Protein]-S8-aminomethyldihydrolipoyllysine + CO2 (R03425, EC 1.4.4.2). Catalysed by glycine cleavage system P protein (glycine dehydrogenase) subunit 1: LIP_3637; glycine cleavage system P protein (glycine dehydrogenase) subunit 2: LIP_3636.
Step 2: [Protein]-S8-aminomethyldihydrolipoyllysine + Tetrahydrofolate <=> Dihydrolipoylprotein + 5,10-Methylenetetrahydrofolate + Ammonia (R04125, EC 2.1.2.10). Catalysed by glycine cleavage system T protein (aminomethyltransferase): LIP_3639.
Step 3: Dihydrolipoylprotein <=> Lipoylprotein. Dihydrolipoylprotein + NAD+ <=> Lipoylprotein + NADH + H+ (R03815, EC 1.8.1.4). Catalysed by dihydrolipoyl dehydrogenase: LIP_0199.
Step 4: From the substrate of step 2: Glycine + Tetrahydrofolate <=> Ammonia + 5,10-Methylenetetrahydrofolate. Glycine + Tetrahydrofolate + NAD+ <=> 5,10-Methylenetetrahydrofolate + Ammonia + CO2 + NADH + H+ (R01221, EC 1.4.1.27). Catalysed by glycine cleavage system P protein (glycine dehydrogenase) subunit 1: LIP_3637; glycine cleavage system P protein (glycine dehydrogenase) subunit 2: LIP_3636; dihydrolipoyl dehydrogenase: LIP_0199; glycine cleavage system T protein (aminomethyltransferase): LIP_3639; glycine cleavage system H protein: LIP_3638.

Leucine biosynthesis, 2-oxoisovalerate => 2-oxoisocaproate (module M00432, complete in this genome)
Step 1: 3-Methyl-2-oxobutanoic acid + Acetyl-CoA <=> alpha-Isopropylmalate. alpha-Isopropylmalate + CoA <=> Acetyl-CoA + 3-Methyl-2-oxobutanoic acid + H2O (R01213, EC 2.3.3.13). Catalysed by 2-isopropylmalate synthase: LIP_1257, LIP_1259.
Step 2: alpha-Isopropylmalate => (2R,3S)-3-Isopropylmalate. alpha-Isopropylmalate <=> 2-Isopropylmaleate + H2O (R03968, EC 4.2.1.33). Catalysed by 3-isopropylmalate/(R)-2-methylmalate dehydratase large subunit: LIP_0013, LIP_2192; 3-isopropylmalate/(R)-2-methylmalate dehydratase small subunit: LIP_0014, LIP_2191. Then: (2R,3S)-3-Isopropylmalate <=> 2-Isopropylmaleate + H2O (R04001, EC 4.2.1.33). Catalysed by 3-isopropylmalate/(R)-2-methylmalate dehydratase large subunit: LIP_0013, LIP_2192; 3-isopropylmalate/(R)-2-methylmalate dehydratase small subunit: LIP_0014, LIP_2191.
Step 3: (2R,3S)-3-Isopropylmalate <=> 4-Methyl-2-oxopentanoate. (2R,3S)-3-Isopropylmalate + NAD+ <=> (2S)-2-Isopropyl-3-oxosuccinate + NADH + H+ (R04426, EC 1.1.1.85). Catalysed by 3-isopropylmalate dehydrogenase: LIP_1258. Then: 4-Methyl-2-oxopentanoate + CO2 <=> (2S)-2-Isopropyl-3-oxosuccinate (R01652). Non-enzymatic.

Fatty acid biosynthesis, initiation (module M00082, complete in this genome)
Step 1: Acetyl-CoA <=> Malonyl-CoA. ATP + Acetyl-CoA + HCO3- <=> ADP + Orthophosphate + Malonyl-CoA (R00742, EC 6.4.1.2). Catalysed by acetyl-CoA carboxylase, biotin carboxylase subunit: LIP_2598, LIP_3214; acetyl-CoA carboxylase carboxyl transferase subunit alpha: LIP_1439; acetyl-CoA carboxylase carboxyl transferase subunit beta: LIP_1438; acetyl-CoA carboxylase biotin carboxyl carrier protein: LIP_2599, LIP_3213.
Step 2: Malonyl-CoA <=> Malonyl-[acyl-carrier protein]. Malonyl-CoA + Acyl-carrier protein <=> CoA + Malonyl-[acyl-carrier protein] (R01626, EC 2.3.1.39). Catalysed by [acyl-carrier-protein] S-malonyltransferase: LIP_1616.
Step 3: From the substrate of step 1: Acetyl-CoA <=> Acetyl-[acyl-carrier protein]. Reaction R01624. No gene is listed for this step.
Step 4: Acetyl-[acyl-carrier protein] + Malonyl-[acyl-carrier protein] <=> Acetoacetyl-[acp]. Reaction R04355 (LIP_1619, LIP_3404), as in step 1 of module M00083.
  Alternative to steps 3-4: Acetyl-CoA + Malonyl-[acyl-carrier protein] <=> Acetoacetyl-[acp]. Acetyl-CoA + Malonyl-[acyl-carrier protein] <=> Acetoacetyl-[acp] + CoA + CO2 (R10707, EC 2.3.1.180). Catalysed by 3-oxoacyl-[acyl-carrier-protein] synthase III: LIP_1615.

dTDP-L-Rha biosynthesis, Glc-1P => dTDP-L-Rha (module M00793, complete in this genome)
Step 1: D-Glucose 1-phosphate <=> dTDP-glucose. dTTP + D-Glucose 1-phosphate <=> Diphosphate + dTDP-glucose (R02328, EC 2.7.7.24). Catalysed by glucose-1-phosphate thymidylyltransferase: LIP_2126, LIP_3064.
Step 2: dTDP-glucose <=> dTDP-4-oxo-6-deoxy-D-glucose. dTDP-glucose <=> dTDP-4-oxo-6-deoxy-D-glucose + H2O (R06513, EC 4.2.1.46). Catalysed by dTDP-glucose 4,6-dehydratase: LIP_2130.
Step 3: dTDP-4-oxo-6-deoxy-D-glucose <=> dTDP-4-dehydro-beta-L-rhamnose (R06514, EC 5.1.3.13). Catalysed by dTDP-4-dehydrorhamnose 3,5-epimerase: LIP_2127.
Step 4: dTDP-4-dehydro-beta-L-rhamnose <=> dTDP-L-rhamnose. dTDP-L-rhamnose + NADP+ <=> dTDP-4-dehydro-beta-L-rhamnose + NADPH + H+ (R02777, EC 1.1.1.133). Catalysed by dTDP-4-dehydrorhamnose reductase: LIP_2129.

Thiamine salvage pathway, HMP/HET => TMP (module M00899, complete in this genome)
Step 1: 5-(2-Hydroxyethyl)-4-methylthiazole <=> 4-Methyl-5-(2-phosphooxyethyl)thiazole. ATP + 5-(2-Hydroxyethyl)-4-methylthiazole <=> ADP + 4-Methyl-5-(2-phosphooxyethyl)thiazole (R04448, EC 2.7.1.50). Catalysed by hydroxyethylthiazole kinase: LIP_1384.
Step 2: New starting compound: 4-Amino-5-hydroxymethyl-2-methylpyrimidine <=> 4-Amino-2-methyl-5-(phosphooxymethyl)pyrimidine. ATP + 4-Amino-5-hydroxymethyl-2-methylpyrimidine <=> ADP + 4-Amino-2-methyl-5-(phosphooxymethyl)pyrimidine (R03471, EC 2.7.1.49). Catalysed by hydroxymethylpyrimidine/phosphomethylpyrimidine kinase: LIP_1381.
Step 3: 4-Amino-2-methyl-5-(phosphooxymethyl)pyrimidine <=> 4-Amino-5-hydroxymethyl-2-methylpyrimidine diphosphate. ATP + 4-Amino-2-methyl-5-(phosphooxymethyl)pyrimidine <=> ADP + 4-Amino-5-hydroxymethyl-2-methylpyrimidine diphosphate (R04509, EC 2.7.4.7). Catalysed by hydroxymethylpyrimidine/phosphomethylpyrimidine kinase: LIP_1381.
Step 4: 4-Amino-5-hydroxymethyl-2-methylpyrimidine diphosphate + 4-Methyl-5-(2-phosphooxyethyl)thiazole <=> Thiamin monophosphate. 4-Amino-5-hydroxymethyl-2-methylpyrimidine diphosphate + 4-Methyl-5-(2-phosphooxyethyl)thiazole <=> Diphosphate + Thiamin monophosphate (R03223, EC 2.5.1.3). Catalysed by thiamine-phosphate pyrophosphorylase: LIP_1383.

Proline biosynthesis, glutamate => proline (module M00015, complete in this genome)
Step 1: L-Glutamate <=> L-Glutamyl 5-phosphate. ATP + L-Glutamate <=> ADP + L-Glutamyl 5-phosphate (R00239, EC 2.7.2.11). Catalysed by glutamate 5-kinase: LIP_0787.
Step 2: L-Glutamyl 5-phosphate <=> L-Glutamate 5-semialdehyde. L-Glutamate 5-semialdehyde + Orthophosphate + NADP+ <=> L-Glutamyl 5-phosphate + NADPH + H+ (R03313, EC 1.2.1.41). Catalysed by glutamate-5-semialdehyde dehydrogenase: LIP_0786.
Step 3: L-Glutamate 5-semialdehyde <=> (S)-1-Pyrroline-5-carboxylate. L-Glutamate 5-semialdehyde <=> (S)-1-Pyrroline-5-carboxylate + H2O (R03314). Non-enzymatic.
Step 4: (S)-1-Pyrroline-5-carboxylate <=> L-Proline. L-Proline + NADP+ <=> (S)-1-Pyrroline-5-carboxylate + NADPH + H+ (R01251, EC 1.5.1.2). Catalysed by pyrroline-5-carboxylate reductase: LIP_2544.

Pyruvate oxidation, pyruvate => acetyl-CoA (module M00307, complete in this genome)
Step 1: Pyruvate + Thiamin diphosphate => 2-(alpha-Hydroxyethyl)thiamine diphosphate. Pyruvate + Thiamin diphosphate <=> 2-(alpha-Hydroxyethyl)thiamine diphosphate + CO2 (R00014, EC 1.2.4.1, 2.2.1.6). Catalysed by pyruvate dehydrogenase E1 component subunit alpha: LIP_0202; pyruvate dehydrogenase E1 component subunit beta: LIP_0201; acetolactate synthase I/II/III large subunit: LIP_1253; acetolactate synthase I/III small subunit: LIP_1254.
Step 2: 2-(alpha-Hydroxyethyl)thiamine diphosphate + Enzyme N6-(lipoyl)lysine <=> [Dihydrolipoyllysine-residue acetyltransferase] S-acetyldihydrolipoyllysine + Thiamin diphosphate (R03270, EC 1.2.4.1). Catalysed by pyruvate dehydrogenase E1 component subunit alpha: LIP_0202; pyruvate dehydrogenase E1 component subunit beta: LIP_0201.
Step 3: [Dihydrolipoyllysine-residue acetyltransferase] S-acetyldihydrolipoyllysine => Acetyl-CoA + Enzyme N6-(dihydrolipoyl)lysine. Acetyl-CoA + Enzyme N6-(dihydrolipoyl)lysine <=> CoA + [Dihydrolipoyllysine-residue acetyltransferase] S-acetyldihydrolipoyllysine (R02569, EC 2.3.1.12). Catalysed by pyruvate dehydrogenase E2 component (dihydrolipoyllysine-residue acetyltransferase): LIP_0200.
  Alternative to steps 1-3: Pyruvate <=> Acetyl-CoA. Pyruvate + CoA + NAD+ <=> Acetyl-CoA + CO2 + NADH + H+ (R00209, EC 1.2.1.104). Catalysed by pyruvate dehydrogenase E1 component subunit alpha: LIP_0202; pyruvate dehydrogenase E1 component subunit beta: LIP_0201; dihydrolipoyl dehydrogenase: LIP_0199; pyruvate dehydrogenase E2 component (dihydrolipoyllysine-residue acetyltransferase): LIP_0200. Alternatively: 2 Reduced ferredoxin + Acetyl-CoA + CO2 + 2 H+ <=> 2 Oxidized ferredoxin + Pyruvate + CoA (R01196, EC 1.2.7.1, 1.2.7.11). Catalysed by pyruvate ferredoxin oxidoreductase alpha subunit: LIP_0017; pyruvate ferredoxin oxidoreductase gamma subunit: LIP_0016; 2-oxoglutarate/2-oxoacid ferredoxin oxidoreductase subunit alpha: LIP_3324, LIP_3337, LIP_3408, LIP_3535, LIP_3584; 2-oxoglutarate/2-oxoacid ferredoxin oxidoreductase subunit beta: LIP_3325, LIP_3338, LIP_3409, LIP_3534, LIP_3585.
Step 4: Enzyme N6-(dihydrolipoyl)lysine <=> Enzyme N6-(lipoyl)lysine. Reaction R07618 (LIP_0199), as in step 6 of module M00009.

Arginine biosynthesis, ornithine => arginine (module M00844, complete in this genome)
Step 1: Carbamoyl phosphate + L-Ornithine <=> L-Citrulline. Carbamoyl phosphate + L-Ornithine <=> Orthophosphate + L-Citrulline (R01398, EC 2.1.3.3). Catalysed by ornithine carbamoyltransferase: LIP_1371.
Step 2: L-Citrulline + L-Aspartate <=> N-(L-Arginino)succinate. ATP + L-Citrulline + L-Aspartate <=> AMP + Diphosphate + N-(L-Arginino)succinate (R01954, EC 6.3.4.5). Catalysed by argininosuccinate synthase: LIP_1247.
Step 3: N-(L-Arginino)succinate <=> L-Arginine + Fumarate. N-(L-Arginino)succinate <=> Fumarate + L-Arginine (R01086, EC 4.3.2.1). Catalysed by argininosuccinate lyase: LIP_0311, LIP_1248.

Lipoic acid biosynthesis, animals and bacteria, octanoyl-ACP => dihydrolipoyl-H => dihydrolipoyl-E2 (module M00883, complete in this genome)
Step 1: Octanoyl-[acp] <=> [Glycine cleavage system H]-N6-octanoyl-L-lysine. Octanoyl-[acp] + Glycine cleavage system H <=> [Glycine cleavage system H]-N6-octanoyl-L-lysine + Acyl-carrier protein (R12428, EC 2.3.1.181). Catalysed by lipoyl(octanoyl) transferase: LIP_3635.
Step 2: [Glycine cleavage system H]-N6-octanoyl-L-lysine <=> Dihydrolipoylprotein. [Glycine cleavage system H]-N6-octanoyl-L-lysine + [Fe-S] cluster scaffold protein carrying a [4Fe-4S]2+ cluster + 2 S-Adenosyl-L-methionine + 2 Reduced [2Fe-2S] ferredoxin + 8 H+ <=> Dihydrolipoylprotein + [Fe-S] cluster scaffold protein + 2 Hydrogen sulfide + 4 Fe2+ + 2 L-Methionine + 2 5'-Deoxyadenosine + 2 Oxidized [2Fe-2S] ferredoxin (R12424, EC 2.8.1.8). Catalysed by lipoyl synthase: LIP_1216.
Step 3: Dihydrolipoylprotein <=> Enzyme N6-(dihydrolipoyl)lysine. Dihydrolipoylprotein + Lipoyl-carrier protein E2 <=> Glycine cleavage system H + Enzyme N6-(dihydrolipoyl)lysine (R12432, EC 2.3.1.204). Catalysed by lipoyl-[GcvH]:protein N-lipoyltransferase: LIP_1085.

CMP-Leg5Ac7Ac biosynthesis, UDP-BacNAc4NAc => CMP-Leg5Ac7Ac (module M01011, complete in this genome)
Step 1: UDP-N,N'-diacetylbacillosamine <=> 2,4-Diacetamido-2,4,6-trideoxy-D-mannopyranose. UDP-N,N'-diacetylbacillosamine + H2O <=> UDP + 2,4-Diacetamido-2,4,6-trideoxy-D-mannopyranose (R10187, EC 3.2.1.184). Catalysed by GDP/UDP-N,N'-diacetylbacillosamine 2-epimerase (hydrolysing): LIP_2377.
Step 2: 2,4-Diacetamido-2,4,6-trideoxy-D-mannopyranose <=> N,N'-Diacetyllegionaminate. 2,4-Diacetamido-2,4,6-trideoxy-D-mannopyranose + Phosphoenolpyruvate + H2O <=> N,N'-Diacetyllegionaminate + Orthophosphate (R10304, EC 2.5.1.101). Catalysed by N,N'-diacetyllegionaminate synthase: LIP_2376.
Step 3: N,N'-Diacetyllegionaminate <=> CMP-N,N'-diacetyllegionaminate. CTP + N,N'-Diacetyllegionaminate <=> CMP-N,N'-diacetyllegionaminate + Diphosphate (R10182, EC 2.7.7.82). Catalysed by CMP-N,N'-diacetyllegionaminic acid synthase: LIP_2374.

Cysteine biosynthesis, serine => cysteine (module M00021, complete in this genome)
Step 1: L-Serine <=> O-Acetyl-L-serine. L-Serine + Acetyl-CoA <=> O-Acetyl-L-serine + CoA (R00586, EC 2.3.1.30). Catalysed by serine O-acetyltransferase: LIP_3297.
Step 2: O-Acetyl-L-serine + Hydrogen sulfide <=> L-Cysteine. O-Acetyl-L-serine + Hydrogen sulfide <=> L-Cysteine + Acetate (R00897, EC 2.5.1.47). Catalysed by cysteine synthase: LIP_0058.

UDP-Gal biosynthesis, Gal => UDP-Gal (module M00554, complete in this genome)
Step 1: alpha-D-Galactose <=> alpha-D-Galactose 1-phosphate. ATP + alpha-D-Galactose <=> ADP + alpha-D-Galactose 1-phosphate (R01092, EC 2.7.1.6). Catalysed by galactokinase: LIP_1195.
Step 2: alpha-D-Galactose 1-phosphate <=> UDP-alpha-D-galactose. UDP-glucose + alpha-D-Galactose 1-phosphate <=> D-Glucose 1-phosphate + UDP-alpha-D-galactose (R00955, EC 2.7.7.12). Catalysed by UDPglucose--hexose-1-phosphate uridylyltransferase: LIP_1189, LIP_2987.

Phosphate acetyltransferase-acetate kinase pathway, acetyl-CoA => acetate (module M00579, complete in this genome)
Step 1: Acetyl-CoA <=> Acetyl phosphate. Acetyl-CoA + Orthophosphate <=> CoA + Acetyl phosphate (R00230, EC 2.3.1.8). Catalysed by phosphate acetyltransferase: LIP_1178.
Step 2: Acetyl phosphate <=> Acetate. ATP + Acetate <=> ADP + Acetyl phosphate (R00315, EC 2.7.2.1). Catalysed by acetate kinase: LIP_3129.

CAM (Crassulacean acid metabolism), light (module M00169, complete in this genome)
Step 1: (S)-Malate <=> Pyruvate + CO2. (S)-Malate + NADP+ <=> Pyruvate + CO2 + NADPH + H+ (R00216, EC 1.1.1.40). Catalysed by malate dehydrogenase (oxaloacetate-decarboxylating)(NADP+): LIP_3023.
Step 2: Pyruvate <=> Phosphoenolpyruvate. ATP + Pyruvate + Orthophosphate <=> AMP + Phosphoenolpyruvate + Diphosphate (R00206, EC 2.7.9.1). Catalysed by pyruvate, orthophosphate dikinase: LIP_2471.

Proline degradation, proline => glutamate (module M00970, complete in this genome)
Step 1: L-Proline <=> (S)-1-Pyrroline-5-carboxylate. L-Proline + Quinone <=> (S)-1-Pyrroline-5-carboxylate + Hydroquinone (R01253, EC 1.5.5.2). Catalysed by proline dehydrogenase: LIP_3001.
Step 2: (S)-1-Pyrroline-5-carboxylate <=> L-Glutamate 5-semialdehyde. L-Glutamate 5-semialdehyde <=> (S)-1-Pyrroline-5-carboxylate + H2O (R03314). Non-enzymatic.
Step 3: L-Glutamate 5-semialdehyde <=> L-Glutamate. L-Glutamate 5-semialdehyde + NADP+ + H2O <=> L-Glutamate + NADPH + H+ (R13148, EC 1.2.1.88). Catalysed by 1-pyrroline-5-carboxylate dehydrogenase: LIP_0732.

UDP-GlcA/GalA biosynthesis, UDP-Glc => UDP-GlcA => UDP-GalA (module M00999, complete in this genome)
Step 1: UDP-glucose <=> UDP-glucuronate. UDP-glucose + H2O + 2 NAD+ <=> UDP-glucuronate + 2 NADH + 2 H+ (R00286, EC 1.1.1.22). Catalysed by UDPglucose 6-dehydrogenase: LIP_2000.
Step 2: UDP-glucuronate <=> UDP-D-galacturonate (R01385, EC 5.1.3.6). Catalysed by UDP-glucuronate 4-epimerase: LIP_1998.

beta-Oxidation (module M00087, partly present)
Step 1: Palmitoyl-CoA <=> trans-Hexadec-2-enoyl-CoA. Palmitoyl-CoA + FAD <=> trans-Hexadec-2-enoyl-CoA + FADH2 (R01279, EC 1.3.8.7). Catalysed by acyl-CoA dehydrogenase: LIP_0226.
Step 2: trans-Hexadec-2-enoyl-CoA <=> (S)-3-Hydroxyhexadecanoyl-CoA. Reaction R04738. No gene is listed for this step.
Step 3: (S)-3-Hydroxyhexadecanoyl-CoA <=> 3-Oxopalmitoyl-CoA. Reaction R04737. No gene is listed for this step.
Step 4: 3-Oxopalmitoyl-CoA <=> Tetradecanoyl-CoA + Acetyl-CoA. Tetradecanoyl-CoA + Acetyl-CoA <=> CoA + 3-Oxopalmitoyl-CoA (R03991, EC 2.3.1.16). Catalysed by acetyl-CoA acyltransferase: LIP_0224.
Step 5: Tetradecanoyl-CoA <=> trans-Tetradec-2-enoyl-CoA. Tetradecanoyl-CoA + FAD <=> trans-Tetradec-2-enoyl-CoA + FADH2 (R03990, EC 1.3.8.7). Catalysed by acyl-CoA dehydrogenase: LIP_0226.
Step 6: trans-Tetradec-2-enoyl-CoA <=> (S)-3-Hydroxytetradecanoyl-CoA. Reaction R04740. No gene is listed for this step.
Step 7: (S)-3-Hydroxytetradecanoyl-CoA <=> 3-Oxotetradecanoyl-CoA. Reaction R04739. No gene is listed for this step.
Step 8: 3-Oxotetradecanoyl-CoA <=> Lauroyl-CoA + Acetyl-CoA. Lauroyl-CoA + Acetyl-CoA <=> CoA + 3-Oxotetradecanoyl-CoA (R03858, EC 2.3.1.16). Catalysed by acetyl-CoA acyltransferase: LIP_0224.
Step 9: Lauroyl-CoA <=> 2-trans-Dodecenoyl-CoA. Lauroyl-CoA + FAD <=> 2-trans-Dodecenoyl-CoA + FADH2 (R03857, EC 1.3.8.7). Catalysed by acyl-CoA dehydrogenase: LIP_0226.
Step 10: 2-trans-Dodecenoyl-CoA <=> (S)-3-Hydroxydodecanoyl-CoA. Reaction R04170. No gene is listed for this step.
Step 11: (S)-3-Hydroxydodecanoyl-CoA <=> 3-Oxododecanoyl-CoA. Reaction R04741. No gene is listed for this step.
Step 12: 3-Oxododecanoyl-CoA <=> Decanoyl-CoA + Acetyl-CoA. Decanoyl-CoA + Acetyl-CoA <=> CoA + 3-Oxododecanoyl-CoA (R04742, EC 2.3.1.16). Catalysed by acetyl-CoA acyltransferase: LIP_0224.
Step 13: Decanoyl-CoA <=> trans-Dec-2-enoyl-CoA. Decanoyl-CoA + FAD <=> trans-Dec-2-enoyl-CoA + FADH2 (R04754, EC 1.3.8.7). Catalysed by acyl-CoA dehydrogenase: LIP_0226.
Step 14: trans-Dec-2-enoyl-CoA <=> (S)-Hydroxydecanoyl-CoA. Reaction R04744. No gene is listed for this step.
Step 15: (S)-Hydroxydecanoyl-CoA <=> 3-Oxodecanoyl-CoA. Reaction R04743. No gene is listed for this step.
Step 16: 3-Oxodecanoyl-CoA <=> Octanoyl-CoA + Acetyl-CoA. Octanoyl-CoA + Acetyl-CoA <=> CoA + 3-Oxodecanoyl-CoA (R03778, EC 2.3.1.16). Catalysed by acetyl-CoA acyltransferase: LIP_0224.
Step 17: Octanoyl-CoA <=> trans-Oct-2-enoyl-CoA. Octanoyl-CoA + FAD <=> trans-Oct-2-enoyl-CoA + FADH2 (R03777, EC 1.3.8.7). Catalysed by acyl-CoA dehydrogenase: LIP_0226.
Step 18: trans-Oct-2-enoyl-CoA <=> (S)-3-Hydroxyoctanoyl-CoA. Reaction R04746. No gene is listed for this step.
Step 19: (S)-3-Hydroxyoctanoyl-CoA <=> 3-Oxooctanoyl-CoA. Reaction R04745. No gene is listed for this step.
Step 20: 3-Oxooctanoyl-CoA <=> Hexanoyl-CoA + Acetyl-CoA. Hexanoyl-CoA + Acetyl-CoA <=> CoA + 3-Oxooctanoyl-CoA (R04747, EC 2.3.1.16). Catalysed by acetyl-CoA acyltransferase: LIP_0224.
Step 21: Hexanoyl-CoA <=> trans-Hex-2-enoyl-CoA. Hexanoyl-CoA + FAD <=> trans-Hex-2-enoyl-CoA + FADH2 (R04751, EC 1.3.8.7). Catalysed by acyl-CoA dehydrogenase: LIP_0226.
Step 22: trans-Hex-2-enoyl-CoA <=> (S)-Hydroxyhexanoyl-CoA. Reaction R04749. No gene is listed for this step.
Step 23: (S)-Hydroxyhexanoyl-CoA <=> 3-Oxohexanoyl-CoA. Reaction R04748. No gene is listed for this step.
Step 24: 3-Oxohexanoyl-CoA <=> Butanoyl-CoA + Acetyl-CoA. Acetyl-CoA + Butanoyl-CoA <=> CoA + 3-Oxohexanoyl-CoA (R01177, EC 2.3.1.16, 2.3.1.9). Catalysed by acetyl-CoA C-acetyltransferase: LIP_0819, LIP_1922; acetyl-CoA acyltransferase: LIP_0224.
Step 25: Butanoyl-CoA <=> Crotonoyl-CoA. Butanoyl-CoA + FAD <=> FADH2 + Crotonoyl-CoA (R01175, EC 1.3.8.7). Catalysed by acyl-CoA dehydrogenase: LIP_0226.
Step 26: Crotonoyl-CoA <=> (S)-3-Hydroxybutanoyl-CoA. (S)-3-Hydroxybutanoyl-CoA <=> Crotonoyl-CoA + H2O (R03026, EC 4.2.1.150). Catalysed by short-chain-enoyl-CoA hydratase: LIP_0223.
Step 27: (S)-3-Hydroxybutanoyl-CoA <=> Acetoacetyl-CoA. Reaction R01975. No gene is listed for this step.
Step 28: Acetoacetyl-CoA <=> Acetyl-CoA. 2 Acetyl-CoA <=> CoA + Acetoacetyl-CoA (R00238, EC 2.3.1.16, 2.3.1.9). Catalysed by acetyl-CoA C-acetyltransferase: LIP_0819, LIP_1922; acetyl-CoA acyltransferase: LIP_0224.

Tetrahydrofolate biosynthesis, GTP => THF (module M00126, partly present)
Step 1: GTP <=> Formamidopyrimidine nucleoside triphosphate. GTP + H2O <=> Formamidopyrimidine nucleoside triphosphate (R00428, EC 3.5.4.16). Catalysed by GTP cyclohydrolase IA: LIP_0133.
Step 2: Formamidopyrimidine nucleoside triphosphate <=> 2,5-Diaminopyrimidine nucleoside triphosphate. Formamidopyrimidine nucleoside triphosphate + H2O <=> 2,5-Diaminopyrimidine nucleoside triphosphate + Formate (R05046, EC 3.5.4.16). Catalysed by GTP cyclohydrolase IA: LIP_0133.
Step 3: 2,5-Diaminopyrimidine nucleoside triphosphate <=> 2,5-Diamino-6-(5'-triphosphoryl-3',4'-trihydroxy-2'-oxopentyl)-amino-4-oxopyrimidine (R05048, EC 3.5.4.16). Catalysed by GTP cyclohydrolase IA: LIP_0133.
